1353.8 (emmamglass/PATHGENN): Inositol phosphate metabolism
Organism: Enterococcus gallinarum
5 reactions and 10 genes.
The model file names no subsystems; reactions are grouped by the subsystem or pathway that their identifiers have in BiGG, VMH, KEGG or MetaCyc, so a group may be only a fragment of its pathway.
Gene identifiers with a prefix, such as ega:AL523_12015, appear to be sequence matches in KEGG and can belong to other species.

1. 1D-myo-Inositol 1-phosphate phosphohydrolase (rxn30897_c), EC 3.1.3.25
   Inositol 1-phosphate + H2O -> L-Inositol + Phosphate  (cytosol)
   Genes: ega:AL523_12015 or eat:EAT1b_2794

2. 1D-myo-Inositol 4-phosphate phosphohydrolase (rxn28169_c), EC 3.1.3.25
   Inositol 4-phosphate + H2O -> Phosphate + L-Inositol  (cytosol)
   Genes: ega:AL523_12015 or eat:EAT1b_2794

3. scyllo-inositol:NADP+ oxidoreductase (rxn16801_c), EC 1.1.1.-, 1.1.1.371
   scyllo-Inositol + NADP <-> 2-Inosose + NADPH + H+  (cytosol)
   Genes: ega:AL523_13825 or mlt:VC82_2632 or ecas:ECBG_02535 or ega:AL523_02045 or liv:LIV_1702 or eol:Emtol_3117

4. 2,4,6/3,5-Pentahydroxycyclohexanone hydro-lyase (rxn02007_c), EC 4.2.1.44
   2-Inosose -> DKDI + H2O  (cytosol)
   Genes: pfz:AV641_09190

5. D-Chiro-Inositol:Nad+ Oxidoreductase (rxn16798_c), EC 1.1.1.18, 1.1.1.369
   (+)-chiro-inositol + NAD <-> (2R,3R,4S,5S,6R)-2,3,4,5,6-pentahydroxycyclohexanone + NADH + H+  (cytosol)
   Genes: muh:HYN43_022425